O-Antigen nucleotide sugar biosynthesis - Chryseobacterium sp. PCH239
KEGG pathway chrh00541
Organism: Chryseobacterium sp. PCH239 (Prokaryotes > Bacteria > Bacteroidota > Chryseobacterium)
Genes are placed on KEGG's reference pathway by orthology. The organism may not use every step.
Class: Metabolism > Glycan biosynthesis and metabolism

CMP-KDO biosynthesis, ribulose-5P => CMP-KDO (module M00063, complete in this genome)
1) D-Ribulose 5-phosphate <=> D-Arabinose 5-phosphate. D-Arabinose 5-phosphate <=> D-Ribulose 5-phosphate (R01530, EC 5.3.1.13). Catalysed by arabinose-5-phosphate isomerase: KBP46_01620.
2) D-Arabinose 5-phosphate => 3-Deoxy-D-manno-octulosonate 8-phosphate. 3-Deoxy-D-manno-octulosonate 8-phosphate + Orthophosphate <=> Phosphoenolpyruvate + D-Arabinose 5-phosphate + H2O (R03254, EC 2.5.1.55). Catalysed by 2-dehydro-3-deoxyphosphooctonate aldolase (KDO 8-P synthase): kdsA (KBP46_02470).
3) 3-Deoxy-D-manno-octulosonate 8-phosphate => 3-Deoxy-D-manno-octulosonate. 3-Deoxy-D-manno-octulosonate 8-phosphate + H2O <=> 3-Deoxy-D-manno-octulosonate + Orthophosphate (R03350, EC 3.1.3.45). Catalysed by 3-deoxy-D-manno-octulosonate 8-phosphate phosphatase (KDO 8-P phosphatase): KBP46_15150.
4) 3-Deoxy-D-manno-octulosonate => CMP-3-deoxy-D-manno-octulosonate. CTP + 3-Deoxy-D-manno-octulosonate <=> Diphosphate + CMP-3-deoxy-D-manno-octulosonate (R03351, EC 2.7.7.38). Catalysed by 3-deoxy-manno-octulosonate cytidylyltransferase (CMP-KDO synthetase): kdsB (KBP46_02375).

dTDP-L-Rha biosynthesis, Glc-1P => dTDP-L-Rha (module M00793, complete in this genome)
1) D-Glucose 1-phosphate => dTDP-glucose. dTTP + D-Glucose 1-phosphate <=> Diphosphate + dTDP-glucose (R02328, EC 2.7.7.24). Catalysed by glucose-1-phosphate thymidylyltransferase: KBP46_12015, rfbA (KBP46_13160).
2) dTDP-glucose => dTDP-4-oxo-6-deoxy-D-glucose. dTDP-glucose <=> dTDP-4-oxo-6-deoxy-D-glucose + H2O (R06513, EC 4.2.1.46). Catalysed by dTDP-glucose 4,6-dehydratase: rfbB (KBP46_13155).
3) dTDP-4-oxo-6-deoxy-D-glucose <=> dTDP-4-dehydro-beta-L-rhamnose (R06514, EC 5.1.3.13). Catalysed by dTDP-4-dehydrorhamnose 3,5-epimerase: rfbC (KBP46_20105).
4) dTDP-4-dehydro-beta-L-rhamnose => dTDP-L-rhamnose. dTDP-L-rhamnose + NADP+ <=> dTDP-4-dehydro-beta-L-rhamnose + NADPH + H+ (R02777, EC 1.1.1.133). Catalysed by dTDP-4-dehydrorhamnose reductase: rfbD (KBP46_17050).

GDP-L-Fuc biosynthesis, GDP-Man => GDP-L-Fuc (module M01016, complete in this genome)
1) GDP-mannose => GDP-4-dehydro-6-deoxy-D-mannose. GDP-mannose <=> GDP-4-dehydro-6-deoxy-D-mannose + H2O (R00888, EC 4.2.1.47). Catalysed by GDPmannose 4,6-dehydratase: gmd (KBP46_13235).
2) GDP-4-dehydro-6-deoxy-D-mannose => GDP-L-fucose. GDP-L-fucose + NADP+ <=> GDP-4-dehydro-6-deoxy-D-mannose + NADPH + H+ (R05692, EC 1.1.1.271). Catalysed by GDP-L-fucose synthase: KBP46_13230.

UDP-ManNAc3NAcA biosynthesis, UDP-GlcNAc => UDP-ManNAc3NAcA (module M01035, partly present)
1) UDP-N-acetyl-alpha-D-glucosamine => UDP-N-acetyl-2-amino-2-deoxy-D-glucuronate. UDP-N-acetyl-alpha-D-glucosamine + 2 NAD+ + H2O <=> UDP-N-acetyl-2-amino-2-deoxy-D-glucuronate + 2 NADH + 2 H+ (R00421, EC 1.1.1.136). Catalysed by UDP-N-acetyl-D-glucosamine/UDP-N-acetyl-D-galactosamine dehydrogenase: KBP46_08620, KBP46_20000.
2) UDP-N-acetyl-2-amino-2-deoxy-D-glucuronate => UDP-2-acetamido-2-deoxy-alpha-D-ribo-hex-3-uluronate. UDP-N-acetyl-2-amino-2-deoxy-D-glucuronate + NAD+ <=> UDP-2-acetamido-2-deoxy-alpha-D-ribo-hex-3-uluronate + NADH + H+ (R10140, EC 1.1.1.335). Catalysed by UDP-N-acetyl-2-amino-2-deoxyglucuronate dehydrogenase: KBP46_20020.
3) UDP-2-acetamido-2-deoxy-alpha-D-ribo-hex-3-uluronate => UDP-2-acetamido-3-amino-2,3-dideoxy-alpha-D-glucuronate. UDP-2-acetamido-2-deoxy-alpha-D-ribo-hex-3-uluronate + L-Glutamate <=> UDP-2-acetamido-3-amino-2,3-dideoxy-alpha-D-glucuronate + 2-Oxoglutarate (R10141, EC 2.6.1.98). Catalysed by UDP-2-acetamido-2-deoxy-ribo-hexuluronate aminotransferase: KBP46_06580, KBP46_20010.
4) UDP-2-acetamido-3-amino-2,3-dideoxy-alpha-D-glucuronate => UDP-2,3-diacetamido-2,3-dideoxy-alpha-D-glucuronate. Acetyl-CoA + UDP-2-acetamido-3-amino-2,3-dideoxy-alpha-D-glucuronate <=> CoA + UDP-2,3-diacetamido-2,3-dideoxy-alpha-D-glucuronate (R10100, EC 2.3.1.201). Catalysed by UDP-2-acetamido-3-amino-2,3-dideoxy-glucuronate N-acetyltransferase: KBP46_20015.
5) UDP-2,3-diacetamido-2,3-dideoxy-alpha-D-glucuronate => UDP-2,3-diacetamido-2,3-dideoxy-alpha-D-mannuronate. Reaction R09600. No gene is listed for this step.

Further reactions
* UDP-glucose => UDP-glucuronate. UDP-glucose + H2O + 2 NAD+ <=> UDP-glucuronate + 2 NADH + 2 H+ (R00286, EC 1.1.1.22). Catalysed by UDPglucose 6-dehydrogenase: KBP46_08615, KBP46_13150.
* UDP-N-acetyl-D-galactosamine => UDP-N-acetyl-D-galactosaminuronic acid. UDP-N-acetyl-D-galactosamine + 2 NAD+ + H2O <=> UDP-N-acetyl-D-galactosaminuronic acid + 2 NADH + 2 H+ (R06894, EC 1.1.1.-). Catalysed by UDP-N-acetyl-D-glucosamine/UDP-N-acetyl-D-galactosamine dehydrogenase: KBP46_08620, KBP46_20000.
* D-Mannose 1-phosphate <=> GDP-mannose. GTP + D-Mannose 1-phosphate <=> Diphosphate + GDP-mannose (R00885, EC 2.7.7.13). Catalysed by mannose-1-phosphate guanylyltransferase: KBP46_14865.

Modules complete in this genome
* CMP-KDO biosynthesis, ribulose-5P => CMP-KDO (M00063)
* dTDP-L-Rha biosynthesis, Glc-1P => dTDP-L-Rha (M00793)
* GDP-L-Fuc biosynthesis, GDP-Man => GDP-L-Fuc (M01016)
